One subsystem of iAM_Vc960 (alyamahmoud/coinfection_modeling), a genome-scale metabolic model of Vibrio cholerae O1 biovar El Tor str. N16961: 192 reactions and 130 genes (part 1 of 2).
The model file names no subsystems; reactions are grouped by the subsystem or pathway that their identifiers have in BiGG, VMH, KEGG or MetaCyc, so a group may be only a fragment of its pathway.

1. 1,2 diacylglycerol transport via flipping (periplasm to cytoplasm, n-C12:0)
   1,2-Diacyl-sn-glycerol (didodecanoyl, n-C12:0) [periplasm] -> 1,2-Diacyl-sn-glycerol (didodecanoyl, n-C12:0) [cytosol]

2. 1,2 diacylglycerol transport via flipping (periplasm to cytoplasm, n-C14:0)
   1,2-Diacyl-sn-glycerol (ditetradecanoyl, n-C14:0) [periplasm] -> 1,2-Diacyl-sn-glycerol (ditetradecanoyl, n-C14:0) [cytosol]

3. 1,2 diacylglycerol transport via flipping (periplasm to cytoplasm, n-C14:1)
   1,2-Diacyl-sn-glycerol (ditetradec-7-enoyl, n-C14:1) [periplasm] -> 1,2-Diacyl-sn-glycerol (ditetradec-7-enoyl, n-C14:1) [cytosol]

4. 1,2 diacylglycerol transport via flipping (periplasm to cytoplasm, n-C16:0)
   1,2-Diacyl-sn-glycerol (dihexadecanoyl, n-C16:0) [periplasm] -> 1,2-Diacyl-sn-glycerol (dihexadecanoyl, n-C16:0) [cytosol]

5. 1,2 diacylglycerol transport via flipping (periplasm to cytoplasm, n-C16:1)
   1,2-Diacyl-sn-glycerol (dihexadec-9-enoyl, n-C16:1) [periplasm] -> 1,2-Diacyl-sn-glycerol (dihexadec-9-enoyl, n-C16:1) [cytosol]

6. 1,2 diacylglycerol transport via flipping (periplasm to cytoplasm, n-C18:0)
   1,2-Diacyl-sn-glycerol (dioctadecanoyl, n-C18:0) [periplasm] -> 1,2-Diacyl-sn-glycerol (dioctadecanoyl, n-C18:0) [cytosol]

7. 1,2 diacylglycerol transport via flipping (periplasm to cytoplasm, n-C18:1)
   1,2-Diacyl-sn-glycerol (dioctadec-11-enoyl, n-C18:1) [periplasm] -> 1,2-Diacyl-sn-glycerol (dioctadec-11-enoyl, n-C18:1) [cytosol]

8. (R)-Propane-1,2-diol facilitated transport (periplasm)
   (R)-Propane-1,2-diol [periplasm] <-> (R)-Propane-1,2-diol [cytosol]

9. (S)-Propane-1,2-diol facilitated transport (periplasm)
   (S)-Propane-1,2-diol [periplasm] <-> (S)-Propane-1,2-diol [cytosol]

10. 1,4-alpha-D-glucan transport via ABC system (periplasm)
   ATP [cytosol] + H2O [cytosol] + 1,4-alpha-D-glucan [periplasm] -> 1,4-alpha-D-glucan [cytosol] + ADP [cytosol] + H+ [cytosol] + Phosphate [cytosol]
   Genes: VCA0946

11. 2,3-diaminopropionate transport in via proton symport
   2,3-diaminopropionate [periplasm] + H+ [periplasm] -> 2,3-diaminopropionate [cytosol] + H+ [cytosol]

12. 3-hydroxypropionate transport via proton symport (periplasm)
   3-Hydroxypropanoate [cytosol] + H+ [cytosol] -> 3-Hydroxypropanoate [periplasm] + H+ [periplasm]

13. 5-Methylthio-D-ribose transport via proton symport (periplasm)
   5-Methylthio-D-ribose [cytosol] + H+ [cytosol] -> 5-Methylthio-D-ribose [periplasm] + H+ [periplasm]

14. acetaldehyde reversible transport (periplasm)
   Acetaldehyde [periplasm] <-> Acetaldehyde [cytosol]

15. N-Acetyl-D-glucosamine transport via PEP:Pyr PTS  (periplasm)
   Phosphoenolpyruvate [cytosol] + N-Acetyl-D-glucosamine [periplasm] -> N-Acetyl-D-glucosamine 6-phosphate [cytosol] + Pyruvate [cytosol]
   Genes: VC0964 or VC0965 or VC0995 or VC0966

16. pyruvate reversible transport via proton symport (periplasm)
   H+ [periplasm] + Pyruvate [periplasm] <-> H+ [cytosol] + Pyruvate [cytosol]

17. N-acetyl-D-mannosamine transport via PTS  (periplasm)
   Phosphoenolpyruvate [cytosol] + N-Acetyl-D-mannosamine [periplasm] -> N-Acetyl-D-mannosamine 6-phosphate [cytosol] + Pyruvate [cytosol]
   Genes: manX and manY and manZ and VC0966 and VC0965

18. N-acetylmuramate transport via PEP:Pyr PTS (periplasm)
   Phosphoenolpyruvate [cytosol] + N-Acetylmuramate [periplasm] -> N-acetylmuramate 6-phosphate [cytosol] + Pyruvate [cytosol]
   Genes: VC0964 or VC0965 or VC0207

19. Na+/Acetate symport (periplasm)
   Acetate [periplasm] + Sodium [periplasm] -> Acetate [cytosol] + Sodium [cytosol]
   Genes: VC2705

20. adenine transport via proton symport (reversible) (periplasm)
   Adenine [periplasm] + H+ [periplasm] <-> Adenine [cytosol] + H+ [cytosol]
   Genes: VC2712 or VC2278

21. Adenosylcobalamin transport via ABC system (periplasm)
   ATP [cytosol] + H2O [cytosol] + Adenosylcobalamin [periplasm] -> Adenosylcobalamin [cytosol] + ADP [cytosol] + H+ [cytosol] + Phosphate [cytosol]
   Genes: VC1244 and VC1245 and VC2381

22. D-alanyl-D-alanine (DalaDala) transport via ABC system (periplasm)
   ATP [cytosol] + H2O [cytosol] + D-Alanyl-D-alanine [periplasm] -> ADP [cytosol] + D-Alanyl-D-alanine [cytosol] + H+ [cytosol] + Phosphate [cytosol]
   Genes: (VC0171 or VC0620 or VCA1098) and (VC0172 or VC0619 or VCA1099) and (VC0173 or VC0618 or VCA1100) and (VC0170 or VC0617 or VCA1101) and (VC0170 or VC0616 or VCA1101)

23. L-alanine transport in via sodium symport (periplasm)
   L-Alanine [periplasm] + Sodium [periplasm] -> L-Alanine [cytosol] + Sodium [cytosol]
   Genes: VC2356 or VC1422 or VC0784

24. aerobactin transport via ABC system (periplasm)
   ATP [cytosol] + H2O [cytosol] + Aerobactin [periplasm] -> ADP [cytosol] + Aerobactin [cytosol] + H+ [cytosol] + Phosphate [cytosol]
   Genes: (VC0203 or VC0777 or VC0778 or VCA0228 or VCA0229 or VCA0914) and (VC0201 or VC0779 or VCA0230 or VCA0915) and (VC0202 or VC0776 or VCA0227 or VCA0913)

25. L-ascorbate transport via PEP:Pyr PTS (periplasm)
   Phosphoenolpyruvate [cytosol] + L-Ascorbate [periplasm] -> L-ascorbate-6-phosphate [cytosol] + Pyruvate [cytosol]
   Genes: VCA0245 or VCA0246 or VC0965

26. L-asparagine transport via ABC system (periplasm)
   ATP [cytosol] + H2O [cytosol] + L-Asparagine [periplasm] -> ADP [cytosol] + L-Asparagine [cytosol] + H+ [cytosol] + Phosphate [cytosol]

27. L-aspartate transport via proton symport (3 H) (periplasm)
   L-Aspartate [periplasm] + 3 H+ [periplasm] -> L-Aspartate [cytosol] + 3 H+ [cytosol]
   Genes: VC2699 or VCA0205

28. Biotin transport via proton symport (periplasm)
   Biotin [periplasm] + H+ [periplasm] -> Biotin [cytosol] + H+ [cytosol]

29. Cobinamide transport via ABC system (uptake, periplasm), EC 3.6.3.33
   ATP [cytosol] + H2O [cytosol] + Cobinamide [periplasm] -> ADP [cytosol] + Cobinamide [cytosol] + H+ [cytosol] + Phosphate [cytosol]
   Genes: VC1244 and VC1245 and VC2381

30. Cob(1)alamin transport via ABC system (periplasm), EC 3.6.3.33
   ATP [cytosol] + H2O [cytosol] + Cob(I)alamin [periplasm] -> ADP [cytosol] + Cob(I)alamin [cytosol] + H+ [cytosol] + Phosphate [cytosol]
   Genes: VC1244 and VC1245 and VC2381

31. choline transport via proton symport (periplasm)
   Choline [periplasm] + H+ [periplasm] -> Choline [cytosol] + H+ [cytosol]
   Genes: VC1279

32. chitobiose transport via PEP:Pyr PTS (periplasm)
   Phosphoenolpyruvate [cytosol] + N,N'-diacetylchitobiose [periplasm] -> diacetylchitobiose-6-phosphate [cytosol] + Pyruvate [cytosol]
   Genes: VC0965

33. citrate transport out via proton antiport (periplasm)
   Citrate [cytosol] + H+ [periplasm] -> H+ [cytosol] + Citrate [periplasm]

34. coprogen transport via ABC system (periplasm)
   ATP [cytosol] + H2O [cytosol] + coprogen [periplasm] -> ADP [cytosol] + coprogen [cytosol] + H+ [cytosol] + Phosphate [cytosol]
   Genes: (VC0203 or VC0777 or VC0778 or VCA0228 or VCA0229 or VCA0914) and (VC0201 or VC0779 or VCA0230 or VCA0915) and (VC0202 or VC0776 or VCA0227 or VCA0913)

35. D-cysteine uptake via ABC system (periplasm)
   ATP [cytosol] + H2O [cytosol] + D-Cysteine [periplasm] -> ADP [cytosol] + D-Cysteine [cytosol] + H+ [cytosol] + Phosphate [cytosol]

36. M-diaminopimelic acid ABC transport (periplasm)
   ATP [cytosol] + H2O [cytosol] + meso-2,6-Diaminoheptanedioate [periplasm] -> meso-2,6-Diaminoheptanedioate [cytosol] + ADP [cytosol] + H+ [cytosol] + Phosphate [cytosol]

37. Dihydroxyacetone transport via facilitated diffusion (periplasm)
   Dihydroxyacetone [periplasm] <-> Dihydroxyacetone [cytosol]

38. Dimethyl sulfoxide transport via diffusion (periplasm)
   Dimethyl sulfoxide [periplasm] <-> Dimethyl sulfoxide [cytosol]

39. ethanolamine transport in via proton symport
   Ethanolamine [periplasm] + H+ [periplasm] -> Ethanolamine [cytosol] + H+ [cytosol]

40. ethanol reversible transport via diffusion (periplasm)
   Ethanol [periplasm] <-> Ethanol [cytosol]

41. formaldehyde transport via diffusion (periplasm)
   Formaldehyde [periplasm] <-> Formaldehyde [cytosol]

42. Fructose transport via PEP:Pyr PTS (f6p generating) (periplasm)
   Phosphoenolpyruvate [cytosol] + D-Fructose [periplasm] -> D-Fructose 6-phosphate [cytosol] + Pyruvate [cytosol]
   Genes: manX and manY and manZ and VC0966 and VC0965

43. D-fructose transport via PEP:Pyr PTS (periplasm)
   Phosphoenolpyruvate [cytosol] + D-Fructose [periplasm] -> D-Fructose 1-phosphate [cytosol] + Pyruvate [cytosol]
   Genes: VC1826 or VCA0518 or VCA0516 or VC0672 or VC0965

44. Fumarate transport via proton symport (3 H) (periplasm)
   Fumarate [periplasm] + 3 H+ [periplasm] -> Fumarate [cytosol] + 3 H+ [cytosol]
   Genes: VC2699 or VCA0205 or VCA0665

45. sn-glycerol-3-phosphocholine transport via ABC system (periplasm)
   ATP [cytosol] + H2O [cytosol] + sn-Glycero-3-phosphocholine [periplasm] -> ADP [cytosol] + sn-Glycero-3-phosphocholine [cytosol] + H+ [cytosol] + Phosphate [cytosol]
   Genes: VC1550 and VC1549 and VC1552 and VC1551

46. sn-glycerol-3-phosphoethanolamine transport via ABC system (periplasm)
   ATP [cytosol] + H2O [cytosol] + sn-Glycero-3-phosphoethanolamine [periplasm] -> ADP [cytosol] + sn-Glycero-3-phosphoethanolamine [cytosol] + H+ [cytosol] + Phosphate [cytosol]
   Genes: VC1550 and VC1549 and VC1552 and VC1551

47. sn-glycerol-3-phosphoglycerol transport via ABC system (periplasm)
   ATP [cytosol] + H2O [cytosol] + Glycerophosphoglycerol [periplasm] -> ADP [cytosol] + Glycerophosphoglycerol [cytosol] + H+ [cytosol] + Phosphate [cytosol]
   Genes: VC1550 and VC1549 and VC1552 and VC1551

48. sn-glycerol-3-phosphoethanolamine transport via ABC system (periplasm)
   ATP [cytosol] + H2O [cytosol] + sn-Glycero-3-phospho-1-inositol [periplasm] -> ADP [cytosol] + sn-Glycero-3-phospho-1-inositol [cytosol] + H+ [cytosol] + Phosphate [cytosol]
   Genes: VC1550 and VC1549 and VC1552 and VC1551

49. sn-glycerol-3-phosphoserine transport via ABC system (periplasm)
   ATP [cytosol] + H2O [cytosol] + Glycerophosphoserine [periplasm] -> ADP [cytosol] + Glycerophosphoserine [cytosol] + H+ [cytosol] + Phosphate [cytosol]
   Genes: VC1550 and VC1549 and VC1552 and VC1551

50. D-galactose transport via ABC system (periplasm), EC 3.6.3.17
   ATP [cytosol] + H2O [cytosol] + D-Galactose [periplasm] -> ADP [cytosol] + D-Galactose [cytosol] + H+ [cytosol] + Phosphate [cytosol]
   Genes: VC1327 and VC1325 and VC1328

51. D-glucosamine transport via PEP:Pyr PTS (periplasm)
   Phosphoenolpyruvate [cytosol] + D-Glucosamine [periplasm] -> D-Glucosamine 6-phosphate [cytosol] + Pyruvate [cytosol]
   Genes: manX and manY and manZ and VC0966 and VC0965

52. D-gluconate transport via proton symport, reversible (periplasm)
   D-Gluconate [cytosol] + H+ [cytosol] <-> D-Gluconate [periplasm] + H+ [periplasm]
   Genes: VC0286 or VCA0904

53. D-glucose transport via ABC system (periplasm), EC 3.6.3.17
   ATP [cytosol] + H2O [cytosol] + D-Glucose [periplasm] -> ADP [cytosol] + D-Glucose [cytosol] + H+ [cytosol] + Phosphate [cytosol]
   Genes: VC1327 and VC1325 and VC1328

54. D-glucose transport via PEP:Pyr PTS (periplasm)
   Phosphoenolpyruvate [cytosol] + D-Glucose [periplasm] -> D-Glucose 6-phosphate [cytosol] + Pyruvate [cytosol]
   Genes: (VC0964 and malX and VC0966 and VC0965) or (VC0964 and VC2013 and VC0966 and VC0965) or (manX and manY and manZ and VC0966 and VC0965)

55. Na+/glutamate symport (periplasm)
   L-Glutamate [periplasm] + Sodium [periplasm] -> L-Glutamate [cytosol] + Sodium [cytosol]
   Genes: VCA0041 or VC1168

56. 4-aminobutyrate/glutamate antiport (periplasm)
   4-Aminobutanoate [cytosol] + L-Glutamate [periplasm] <-> L-Glutamate [cytosol] + 4-Aminobutanoate [periplasm]

57. 4-aminobutyrate transport in via proton symport (periplasm)
   4-Aminobutanoate [periplasm] + H+ [periplasm] -> 4-Aminobutanoate [cytosol] + H+ [cytosol]

58. Glycine betaine transport via proton symport (periplasm)
   Glycine betaine [periplasm] + H+ [periplasm] -> Glycine betaine [cytosol] + H+ [cytosol]
   Genes: VC1279

59. sn-Glycerol 2-phosphate transport via ABC system (periplasm)
   ATP [cytosol] + H2O [cytosol] + Glycerol 2-phosphate [periplasm] -> ADP [cytosol] + Glycerol 2-phosphate [cytosol] + H+ [cytosol] + Phosphate [cytosol]
   Genes: VC1550 and VC1549 and VC1552 and VC1551

60. sn-Glycerol 3-phosphate transport via ABC system (periplasm), EC 3.6.3.20
   ATP [cytosol] + H2O [cytosol] + Glycerol 3-phosphate [periplasm] -> ADP [cytosol] + Glycerol 3-phosphate [cytosol] + H+ [cytosol] + Phosphate [cytosol]
   Genes: VC1550 and VC1549 and VC1552 and VC1551

61. Glycerol-3-phosphate : phosphate antiporter (periplasm)
   Phosphate [cytosol] + Glycerol 3-phosphate [periplasm] -> Glycerol 3-phosphate [cytosol] + Phosphate [periplasm]
   Genes: VCA0137

62. glycolate transport via sodium symport (periplasm)
   Glycolate [periplasm] + Sodium [periplasm] -> Glycolate [cytosol] + Sodium [cytosol]
   Genes: VC2705

63. glycine transport in via sodium symport (periplasm)
   Glycine [periplasm] + Sodium [periplasm] -> Glycine [cytosol] + Sodium [cytosol]
   Genes: VC2356 or VC1422 or VC0784

64. guanine transport in via proton symport (periplasm)
   Guanine [periplasm] + H+ [periplasm] -> Guanine [cytosol] + H+ [cytosol]
   Genes: VC2712

65. H2O transport via diffusion (periplasm)
   H2O [periplasm] <-> H2O [cytosol]
   Genes: aqpZ

66. h2s transport (periplasm)
   Hydrogen sulfide [cytosol] -> Hydrogen sulfide [periplasm]

67. hydrogen transport diffusion (periplasm)
   H2 [periplasm] <-> H2 [cytosol]

68. L-homoserineserine efflux via proton symport
   L-Homoserine [cytosol] + H+ [periplasm] -> H+ [cytosol] + L-Homoserine [periplasm]
   Genes: VC1311 or VC0136

69. Hypoxanthine transport (periplasm)
   Hypoxanthine [periplasm] <-> Hypoxanthine [cytosol]

70. L-isoleucine reversible transport via proton symport (periplasm)
   H+ [periplasm] + L-Isoleucine [periplasm] <-> H+ [cytosol] + L-Isoleucine [cytosol]
   Genes: VC0662

71. Indole transport via proton symport, irreversible (periplasm)
   H+ [cytosol] + Indole [cytosol] -> H+ [periplasm] + Indole [periplasm]
   Genes: VC0165

72. KDO(2)-lipid IV A transport via ABC system (periplasm)
   ATP [cytosol] + H2O [cytosol] + KDO(2)-lipid IV(A) [cytosol] -> ADP [cytosol] + H+ [cytosol] + Phosphate [cytosol] + KDO(2)-lipid IV(A) [periplasm]
   Genes: VC1878

73. L-alanyl-D-glutamate transport in via proton symport (periplasm)
   L-alanine-D-glutamate [periplasm] + H+ [periplasm] -> L-alanine-D-glutamate [cytosol] + H+ [cytosol]
   Genes: VC0988

74. L-alanyl-L-glutamate transport in via proton symport (periplasm)
   L-alanine-L-glutamate [periplasm] + H+ [periplasm] -> L-alanine-L-glutamate [cytosol] + H+ [cytosol]
   Genes: VC0988

75. Lactose transport via proton aniport (periplasm)
   Lactose [cytosol] + H+ [periplasm] -> H+ [cytosol] + Lactose [periplasm]
   Genes: VC1261

76. Lipoate transport via proton symport (periplasm)
   H+ [periplasm] + Lipoate [periplasm] -> H+ [cytosol] + Lipoate [cytosol]

77. maltohexaose transport via ABC system (periplasm)
   ATP [cytosol] + H2O [cytosol] + Maltohexaose [periplasm] -> ADP [cytosol] + H+ [cytosol] + Maltohexaose [cytosol] + Phosphate [cytosol]
   Genes: VCA0946 or VCA0945 or VCA0944 or VCA0943

78. maltopentaose transport via ABC system (periplasm)
   ATP [cytosol] + H2O [cytosol] + Maltopentaose [periplasm] -> ADP [cytosol] + H+ [cytosol] + Maltopentaose [cytosol] + Phosphate [cytosol]
   Genes: VCA0946 or VCA0945 or VCA0944 or VCA0943

79. Maltotriose transport via ABC system (periplasm), EC 3.6.3
   ATP [cytosol] + H2O [cytosol] + Maltotriose [periplasm] -> ADP [cytosol] + H+ [cytosol] + Maltotriose [cytosol] + Phosphate [cytosol]
   Genes: VCA0946

80. maltotetraose transport via ABC system (periplasm), EC 3.6.3
   ATP [cytosol] + H2O [cytosol] + Maltotetraose [periplasm] -> ADP [cytosol] + H+ [cytosol] + Maltotetraose [cytosol] + Phosphate [cytosol]
   Genes: VCA0946 or VCA0945 or VCA0943 or VCA0944

81. maltose transport via ABC system (periplasm), EC 3.6.3.19
   ATP [cytosol] + H2O [cytosol] + Maltose [periplasm] -> ADP [cytosol] + H+ [cytosol] + Maltose [cytosol] + Phosphate [cytosol]
   Genes: VCA0946

82. maltose transport via PEP:Pyr PTS (periplasm)
   Phosphoenolpyruvate [cytosol] + Maltose [periplasm] -> Maltose 6'-phosphate [cytosol] + Pyruvate [cytosol]
   Genes: VC0964 and malX and VC0966 and VC0965

83. D-mannose transport via PEP:Pyr PTS (periplasm)
   Phosphoenolpyruvate [cytosol] + D-Mannose [periplasm] -> D-Mannose 6-phosphate [cytosol] + Pyruvate [cytosol]
   Genes: manX and manY and manZ and VC0966 and VC0965

84. Methanol reversible transport via diffusion (periplasm)
   Methanol [periplasm] <-> Methanol [cytosol]

85. D-methionine transport via ABC system (periplasm)
   ATP [cytosol] + H2O [cytosol] + D-Methionine [periplasm] -> ADP [cytosol] + H+ [cytosol] + D-Methionine [cytosol] + Phosphate [cytosol]
   Genes: VC0906 and VC0907 and VC0905

86. L-methionine S-oxide transport via ABC system (periplasm)
   ATP [cytosol] + H2O [cytosol] + L-Methionine Sulfoxide [periplasm] -> ADP [cytosol] + H+ [cytosol] + L-Methionine Sulfoxide [cytosol] + Phosphate [cytosol]

87. L-methionine R-oxide transport via ABC system (periplasm)
   ATP [cytosol] + H2O [cytosol] + L-methionine-R-sulfoxide [periplasm] -> ADP [cytosol] + H+ [cytosol] + L-methionine-R-sulfoxide [cytosol] + Phosphate [cytosol]

88. L-methionine transport via ABC system (periplasm)
   ATP [cytosol] + H2O [cytosol] + L-Methionine [periplasm] -> ADP [cytosol] + H+ [cytosol] + L-Methionine [cytosol] + Phosphate [cytosol]
   Genes: VC0906 and VC0907 and VC0905

89. mannitol transport via PEP:Pyr PTS (periplasm)
   Phosphoenolpyruvate [cytosol] + D-Mannitol [periplasm] -> D-Mannitol 1-phosphate [cytosol] + Pyruvate [cytosol]
   Genes: VCA1045 and VC0966 and VC0965

90. Nicotinic acid uptake (periplasm)
   Nicotinate [periplasm] -> Nicotinate [cytosol]

91. NMN transport via NMN glycohydrolase (periplasm), EC 3.2.2.14
   H2O [cytosol] + NMN [periplasm] -> H+ [cytosol] + Nicotinamide [cytosol] + alpha-D-Ribose 5-phosphate [cytosol]

92. phosphatidate transport via ABC system (n-C12:0, periplasm)
   ATP [cytosol] + H2O [cytosol] + 1,2-didodecanoyl-sn-glycerol 3-phosphate [cytosol] -> ADP [cytosol] + H+ [cytosol] + Phosphate [cytosol] + 1,2-didodecanoyl-sn-glycerol 3-phosphate [periplasm]
   Genes: VC1878

93. phosphatidate transport via ABC system (n-C14:0, periplasm)
   ATP [cytosol] + H2O [cytosol] + 1,2-ditetradecanoyl-sn-glycerol 3-phosphate [cytosol] -> ADP [cytosol] + H+ [cytosol] + Phosphate [cytosol] + 1,2-ditetradecanoyl-sn-glycerol 3-phosphate [periplasm]
   Genes: VC1878

94. phosphatidate transport via ABC system (n-C14:1, periplasm)
   ATP [cytosol] + H2O [cytosol] + 1,2-ditetradec-7-enoyl-sn-glycerol 3-phosphate [cytosol] -> ADP [cytosol] + H+ [cytosol] + Phosphate [cytosol] + 1,2-ditetradec-7-enoyl-sn-glycerol 3-phosphate [periplasm]
   Genes: VC1878

95. phosphatidate transport via ABC system (n-C16:0, periplasm)
   ATP [cytosol] + H2O [cytosol] + 1,2-dihexadecanoyl-sn-glycerol 3-phosphate [cytosol] -> ADP [cytosol] + H+ [cytosol] + Phosphate [cytosol] + 1,2-dihexadecanoyl-sn-glycerol 3-phosphate [periplasm]
   Genes: VC1878

96. phosphatidate transport via ABC system (n-C16:1, periplasm)
   ATP [cytosol] + H2O [cytosol] + 1,2-dihexadec-9-enoyl-sn-glycerol 3-phosphate [cytosol] -> ADP [cytosol] + H+ [cytosol] + Phosphate [cytosol] + 1,2-dihexadec-9-enoyl-sn-glycerol 3-phosphate [periplasm]
   Genes: VC1878

97. phosphatidate transport via ABC system (n-C18:0, periplasm)
   ATP [cytosol] + H2O [cytosol] + 1,2-dioctadecanoyl-sn-glycerol 3-phosphate [cytosol] -> ADP [cytosol] + H+ [cytosol] + Phosphate [cytosol] + 1,2-dioctadecanoyl-sn-glycerol 3-phosphate [periplasm]
   Genes: VC1878

Subsystem: Transport, Inner Membrane